One subsystem of 1496.5997.PATRIC.KEGGprot.bhi (csbl/cdifficile_diet_interactions), a genome-scale metabolic model of an organism or community that the file does not name: 4 reactions and 9 genes.
The model file names no subsystems; reactions are grouped by the subsystem or pathway that their identifiers have in BiGG, VMH, KEGG or MetaCyc, so a group may be only a fragment of its pathway.
Gene identifiers with a prefix, such as rsc:RCFBP_11121, appear to be sequence matches in KEGG and can belong to other species.

1. 4-Carboxymuconolactone carboxy-lyase, EC 4.1.1.44
   4-Carboxymuconolactone + H+ => 3-oxoadipate-enol-lactone + CO2  (cytosol)
   Genes: rsc:RCFBP_11121 or mhu:Mhun_2735

2. 4-Carboxymethylbut-3-en-4-olide enol-lactonohydrolase, EC 3.1.1.24
   3-oxoadipate-enol-lactone + H2O <=> 3-Oxoadipate + H+  (cytosol)
   Genes: play:DNR44_016215 or prt:AUC31_05655 or hru:Halru_2066 or bcl:ABC1120 or fsu:Fisuc_1824

3. 2,5-Dihydro-5-oxofuran-2-acetate lyase (decyclizing), EC 5.5.1.1
   cis,cis-Muconate + H+ <=> (+)-Muconolactone  (cytosol)
   Genes: bkw:BkAM31D_16425

4. 2-Hydroxymuconate-Semialdehyde Formylhydrolase, EC 3.7.1.9
   2-Hydroxymuconic semialdehyde + H2O => Formate + H+ + Oxopent-4-enoate  (cytosol)
   Genes: pnp:IJ22_48610

Subsystem: Benzoate degradation